One subsystem of AGORA2 Bacillus cereus VD140, a genome-scale metabolic model of Bacillus cereus VD140, version 2.01: 5 reactions and 6 genes.

1. CMP-N-acetylneuraminate:alpha-N-acetylneuraminyl-2,3-beta-D-galactoside alpha-2,8-N-acetylneuraminyltransferase
   CMP-N-acetyl-beta-neuraminate(2-) + alpha-N-acetylneuraminosyl-(2->3)-beta-D-galactosyl-(1->4)-beta-D-glucosylceramide(1-) ⇌ CMP + GD3 + H+  (cytosol)
   Genes: IIY_RS21065

2. CMP-N-acetylneuraminate:alpha-N-acetylneuraminyl-2,3-beta-D-galactoside alpha-2,8-N-acetylneuraminyltransferase
   alpha-N-Acetylneuraminyl-2,3-beta-D-galactosyl-R + CMP-N-acetyl-beta-neuraminate(2-) ⇌ alpha-N-Acetylneuraminyl-2,8-alpha-N-acetylneuraminyl-2,3-beta-D- galactosyl-R + CMP + H+  (cytosol)
   Genes: IIY_RS21065

3. Acylneuraminyl hydrolase
   N-acetylneuraminate + GT1b ⇌ GQ1 + H2O  (cytosol)
   Genes: IIY_RS11600 or IIY_RS18810

4. Acylneuraminyl hydrolase
   N-acetylneuraminate + D-galactosyl-N-acylsphingosine + H+ ⇌ N-Acetylneuraminyl-Galactosylceramide + H2O  (cytosol)
   Genes: IIY_RS11600 or IIY_RS18810

5. D-Galactosyl-N-acetyl-D-galactosaminyl-(N-acetylneuraminyl)-D- galactosyl-D-glucosylceramide galactohydrolase
   ganglioside GM1 + H2O ⇌ N-Acetyl-D-galactosaminyl-1,4-beta-N-acetylneuraminyl-2,3-alpha-D- galactosyl-1,4-beta-D-glucosylceramide + D-Galactose  (cytosol)
   Genes: IIY_RS29040 or WP_016118511.1 or IIY_RS28975

Subsystem: N-glycan degradation